One subsystem of Path2Models BMID000000142573, a genome-scale metabolic model of Faecalibacterium prausnitzii L2-6: 3 reactions and 7 genes.
The model assigns no subsystems; reactions are grouped by the KEGG pathway of their KEGG reaction, so a group may be only a fragment of its pathway. Arrows are two-way because the pipeline did not curate directions.

reaction | equation | compartment | EC | gene rule | PMID
acetyl-CoA:phosphate acetyltransferase | CoA + acetyl phosphate(2-) ⇌ acetyl-CoA(4-) + phosphate | intracellular | 2.3.1.8 | FP2_03100 | -
ATP:acetate phosphotransferase | acetyl phosphate(2-) + ADP ⇌ acetate + ATP | intracellular | 2.7.2.1, 2.7.2.15 | FP2_14620 | -
L-glutamate:NAD+ oxidoreductase (deaminating) | H2O + NAD(+) + L-glutamate ⇌ H(+) + NADH(2-) + NH4(+) + 2-oxoglutarate | intracellular | 1.4.1.2, 1.4.1.3, 1.4.1.4 | FP2_19300 or FP2_11280 or FP2_14600 or FP2_19270 or FP2_21000 | -

Subsystem: Taurine and hypotaurine metabolism